Lysine metabolism in Blautia nov ERR2221260
Subsystem of AGORA2 Blautia nov ERR2221260, a genome-scale metabolic model of Blautia nov ERR2221260, version 2.01. It holds 6 reactions and 7 genes.

- LL-2,6-Diaminoheptanedioate + 2-Oxoglutarate ⇌ L-glutamate + H2O + H+ + 2,3,4,5-Tetrahydrodipicolinate in the cytosol. L,L-diaminopimelate aminotransferase (EC 2.6.1.83), encoded by ERR2221260.contigs.RAST.CDS.169.
- 2-Oxoglutarate + N-Succinyl-LL-2,6-diaminoheptanedioate ⇌ L-glutamate + N-Succinyl-2-L-amino-6-oxoheptanedioate in the cytosol. succinyldiaminopimelate transaminase (EC 2.6.1.17), encoded by ERR2221260.contigs.RAST.CDS.883.
- LL-2,6-Diaminoheptanedioate ⇌ meso-2,6-Diaminoheptanedioate in the cytosol. diaminopimelate epimerase (EC 5.1.1.7), encoded by ERR2221260.contigs.RAST.CDS.1923 or ERR2221260.contigs.RAST.CDS.1474.
- meso-2,6-Diaminoheptanedioate + H+ → CO2 + L-lysine in the cytosol. diaminopimelate decarboxylase (EC 4.1.1.20), encoded by ERR2221260.contigs.RAST.CDS.3126.
- H+ + L-lysine → 1,5-Diaminopentane + CO2 in the cytosol. lysine decarboxylase (EC 4.1.1.18), encoded by ERR2221260.contigs.RAST.CDS.632 or ERR2221260.contigs.RAST.CDS.1035.
- L-2-Amino-6-oxopimelate → H2O + H+ + 2,3,4,5-Tetrahydrodipicolinate in the cytosol. L-2-Amino-6-oxopimelate conversion to 2,3,4,5-Tetrahydrodipicolinate (spontaneous), no gene assigned.

Genes: ERR2221260.contigs.RAST.CDS.169, ERR2221260.contigs.RAST.CDS.3126, ERR2221260.contigs.RAST.CDS.1923, ERR2221260.contigs.RAST.CDS.1474, ERR2221260.contigs.RAST.CDS.632, ERR2221260.contigs.RAST.CDS.1035, ERR2221260.contigs.RAST.CDS.883